Lysine biosynthesis in Lyngbya aestuarii
Subsystem of Lyngbya_aestuarii_BL_J01_net_KBase_model (jackmeersman/ComputationalBiologyResearch), a genome-scale metabolic model of Lyngbya aestuarii. It holds 9 reactions and 7 genes.
The model file names no subsystems; reactions are grouped by the subsystem or pathway that their identifiers have in BiGG, VMH, KEGG or MetaCyc, so a group may be only a fragment of its pathway.

1. LL-2,6-Diaminoheptanedioate 2-epimerase, EC 5.1.1.7
   LL-2,6-Diaminopimelate ⇌ meso-2,6-Diaminopimelate  (cytosol_0)
   Genes: kb|g.210635.CDS.2489

2. UDP N acetylmuramoyl L alanyl D glutamate L meso 2 6 diaminoheptanedioate gamma ligase ADP forming, EC 6.3.2.13
   ATP + meso-2,6-Diaminopimelate + UDP-N-acetylmuramoyl-L-alanyl-D-glutamate → ADP + Phosphate + H+ + UDP-N-acetylmuramoyl-L-alanyl-D-gamma-glutamyl-meso-2-6-diaminopimelate  (cytosol_0)
   Genes: kb|g.210635.CDS.409

3. UDP N acetylmuramoyl L alanyl D glutamyl meso 2 6 diaminoheptanedioate D alanyl D alanine ligaseADP forming, EC 6.3.2.10, 6.3.2.15
   ATP + Ala-Ala + UDP-N-acetylmuramoyl-L-alanyl-D-gamma-glutamyl-meso-2-6-diaminopimelate → ADP + Phosphate + H+ + UDP-N-acetylmuramoyl-L-alanyl-D-glutamyl-6-carboxy-L-lysyl-D-alanyl- D-alanine  (cytosol_0)
   Genes: kb|g.210635.CDS.5057

4. meso 2 6 diaminoheptanedioate carboxy lyase L lysine forming, EC 4.1.1.20
   H+ + meso-2,6-Diaminopimelate → CO2 + L-Lysine  (cytosol_0)
   Genes: kb|g.210635.CDS.3343

5. rxn03012, EC 3.5.99.-
   L-2-Amino-6-oxopimelate → H2O + H+ + tetrahydrodipicolinate  (cytosol_0)
   Genes: unknown gene

6. LL-2,6-diaminoheptanedioate:2-oxoglutarate aminotransferase, EC 2.6.1.83
   2-Oxoglutarate + LL-2,6-Diaminopimelate ⇌ H2O + L-Glutamate + H+ + tetrahydrodipicolinate  (cytosol_0)
   Genes: kb|g.210635.CDS.311

7. 2,3,4,5-Tetrahydrodipicolinate:NAD+ oxidoreductase, EC 1.3.1.26
   NAD + tetrahydrodipicolinate ⇌ NADH + H+ + Dihydrodipicolinate  (cytosol_0)
   Genes: kb|g.210635.CDS.2549

8. 2,3,4,5-Tetrahydrodipicolinate:NADP+ oxidoreductase, EC 1.3.1.26
   NADP + tetrahydrodipicolinate ⇌ NADPH + H+ + Dihydrodipicolinate  (cytosol_0)
   Genes: kb|g.210635.CDS.2549

9. acetyl CoA 2 oxoglutarate C acetyltransferase thioester hydrolysing carboxymethyl forming, EC 2.3.3.14, 4.1.3.21
   H2O + Acetyl-CoA + 2-Oxoglutarate → CoA + H+ + Homocitrate  (cytosol_0)
   Genes: kb|g.210635.CDS.1044